Novobiocin biosynthesis in Anaerococcus prevotii (strain ATCC 9321 / DSM 20548 / JCM 6508 / PC1)
Subsystem of Path2Models BMID000000141722, a genome-scale metabolic model of Anaerococcus prevotii (strain ATCC 9321 / DSM 20548 / JCM 6508 / PC1). It holds 1 reaction and 1 gene.
The model assigns no subsystems; reactions are grouped by the KEGG pathway of their KEGG reaction, so a group may be only a fragment of its pathway. Arrows are two-way because the pipeline did not curate directions.

1. L-tyrosine:2-oxoglutarate aminotransferase (MNXR32524_i), EC 2.6.1.1, 2.6.1.5, 2.6.1.57, 2.6.1.9
   2-oxoglutarate + L-tyrosine zwitterion <=> 3-(4-hydroxyphenyl)pyruvate + L-glutamate  (intracellular)
   Genes: Apre_1502